# Nitrogen cycle - Streptomyces mobaraensis
KEGG pathway smob01310
Organism: Streptomyces mobaraensis (Prokaryotes > Bacteria > Actinomycetota > Streptomyces)
Projected from a reference pathway through KEGG orthologs, so not all of it need apply to this organism.
Only part of this genome's gene assignments is listed here.
Class: Pathway map

Reactions:
* Nitrite => Ammonia. Ammonia + 3 NAD+ + 2 H2O <=> Nitrite + 3 NADH + 3 H+ (R00787, EC 1.7.1.15). Catalysed by nitrite reductase (NADH) large subunit: nirB (J7W19_01605); nitrite reductase (NADH) small subunit: J7W19_01600.
